Histidine metabolism in Bifidobacterium longum DJO10A
Subsystem of AGORA2 Bifidobacterium longum DJO10A, a genome-scale metabolic model of Bifidobacterium longum DJO10A, version 2.01. It holds 12 reactions and 10 genes.

- ATP + 5-Phospho-alpha-D-ribose 1-diphosphate -> Diphosphate + 1-(5-Phosphoribosyl)-ATP in the cytosol. ATP phosphoribosyltransferase (EC 2.4.2.17), encoded by 6666666.58915.peg.503.
- H2O + 1-(5-Phosphoribosyl)-ATP -> H+ + Diphosphate + 1-(5-Phosphoribosyl)-AMP in the cytosol. phosphoribosyl-ATP pyrophosphatase (EC 3.6.1.31), encoded by 6666666.58915.peg.504 and 6666666.58915.peg.439.
- H2O + 1-(5-Phosphoribosyl)-AMP -> 1-(5-Phosphoribosyl)-5-[(5-phosphoribosylamino)methylideneamino]imidazole-4-carboxamide in the cytosol. phosphoribosyl-AMP cyclohydrolase (EC 3.5.4.19), encoded by 6666666.58915.peg.504 and 6666666.58915.peg.439.
- 1-(5-Phosphoribosyl)-5-[(5-phosphoribosylamino)methylideneamino]imidazole-4-carboxamide <-> 5-[(5-phospho-1-deoxyribulos-1-ylamino)methylideneamino]-1-(5-phosphoribosyl)imidazole-4-carboxamide in the cytosol. 1-(5-phosphoribosyl)-5-[(5-phosphoribosylamino)methylideneamino)imidazole-4-carboxamide isomerase (EC 5.3.1.16), encoded by 6666666.58915.peg.183.
- L-glutamine + 5-[(5-phospho-1-deoxyribulos-1-ylamino)methylideneamino]-1-(5-phosphoribosyl)imidazole-4-carboxamide -> 5-Amino-1-(5-Phospho-D-ribosyl)imidazole-4-carboxamide + D-erythro-1-(Imidazol-4-yl)glycerol 3-phosphate + L-glutamate + H+ in the cytosol. Imidazole-glycerol-3-phosphate synthase (EC 2.4.2.-), encoded by 6666666.58915.peg.182.
- D-erythro-1-(Imidazol-4-yl)glycerol 3-phosphate -> H2O + 3-(Imidazol-4-yl)-2-oxopropyl phosphate in the cytosol. imidazoleglycerol-phosphate dehydratase (EC 4.2.1.19), encoded by 6666666.58915.peg.180.
- 2-Oxoglutarate + L-Histidinol phosphate <-> L-glutamate + 3-(Imidazol-4-yl)-2-oxopropyl phosphate in the cytosol. Histidinol-phosphate aminotransferase (EC 2.6.1.9), encoded by 6666666.58915.peg.179.
- H2O + L-Histidinol + 2 NAD+ -> 3 H+ + L-histidine + 2 NADH in the cytosol. histidinol dehydrogenase (EC 1.1.1.23), encoded by 6666666.58915.peg.178.
- L-histidine -> Ammonium + Urocanate in the cytosol. Histidase (EC 4.3.1.3), encoded by 6666666.58915.peg.1637.
- L-Histidinol + NAD+ <-> H+ + L-Histidinal + NADH in the cytosol. L-histidinol:NAD+ oxidoreductase, encoded by 6666666.58915.peg.178.
- H2O + L-Histidinal + NAD+ -> 2 H+ + L-histidine + NADH in the cytosol. L-histidinal:NAD+ oxidoreductase, encoded by 6666666.58915.peg.178.
- H2O + imidazole-4-acetaldehyde + NAD+ -> 2 H+ + imidazol-4-ylacetate + NADH in the cytosol. Imidazole Acetaldeyde Dehydrogenase (EC 1.2.1.3), encoded by 6666666.58915.peg.919.

Genes: 6666666.58915.peg.503, 6666666.58915.peg.1637, 6666666.58915.peg.178, 6666666.58915.peg.179, 6666666.58915.peg.182, 6666666.58915.peg.180, 6666666.58915.peg.919, 6666666.58915.peg.504, 6666666.58915.peg.439, 6666666.58915.peg.183